Lactobacillus plantarum JDM1 (Tjmoutinho/Lactobacillus): Pantothenate and CoA biosynthesis
Organism: Lactiplantibacillus plantarum JDM1
11 reactions and 8 genes.
The model file names no subsystems; reactions are grouped by the subsystem or pathway that their identifiers have in BiGG, VMH, KEGG or MetaCyc, so a group may be only a fragment of its pathway.

- ATP + PAN ⇌ ADP + H+ + 4-phosphopantothenate in the cytosol. ATP:pantothenate 4'-phosphotransferase (EC 2.7.1.33), encoded by 644042_._3_._peg_._759 or 644042_._3_._peg_._759.
- CTP + L-Cysteine + 4-phosphopantothenate → PPi + CMP + 2 H+ + (R)-4'-Phosphopantothenoyl-L-cysteine in the cytosol. (R)-4'-Phosphopantothenate:L-cysteine ligase (EC 6.3.2.5), encoded by 644042_._3_._peg_._1360.
- ATP + N-Pantothenoylcysteine ⇌ ADP + H+ + (R)-4'-Phosphopantothenoyl-L-cysteine in the cytosol. ATP:pantothenate 4'-phosphotransferase (EC 2.7.1.33), encoded by 644042_._3_._peg_._759.
- H+ + (R)-4'-Phosphopantothenoyl-L-cysteine → CO2 + Phosphopantetheine in the cytosol. N-[(R)-4'-Phosphopantothenoyl]-L-cysteine carboxy-lyase (EC 4.1.1.36), encoded by 644042_._3_._peg_._1360 and 644042_._3_._peg_._1360.
- ATP + Phosphopantetheine ⇌ PPi + Dephospho-CoA in the cytosol. ATP:pantetheine-4'-phosphate adenylyltransferase (EC 2.7.7.3), encoded by 644042_._3_._peg_._1798.
- ATP + Dephospho-CoA → ADP + CoA + H+ in the cytosol. ATP:dephospho-CoA 3'-phosphotransferase (EC 2.7.1.24), encoded by 644042_._3_._peg_._1267.
- ATP + Pantetheine ⇌ ADP + H+ + Phosphopantetheine in the cytosol. ATP:pantothenate 4'-phosphotransferase (EC 2.7.1.33, 2.7.1.34), encoded by 644042_._3_._peg_._759.
- ATP + L-Cysteine + 4-phosphopantothenate → PPi + AMP + 2 H+ + (R)-4'-Phosphopantothenoyl-L-cysteine in the cytosol. (R)-4'-Phosphopantothenate:L-cysteine ligase (EC 6.3.2.5, 6.3.2.51), encoded by 644042_._3_._peg_._1360.
- NADP + Pantoate ⇌ NADPH + H+ + 2-Dehydropantoate in the cytosol. (R)-Pantoate:NADP+ 2-oxidoreductase (EC 1.1.1.169), encoded by (644042_._3_._peg_._2056 or 644042_._3_._peg_._2259 or 644042_._3_._peg_._301) or (644042_._3_._peg_._2056 or 644042_._3_._peg_._2259 or 644042_._3_._peg_._301).
- H2O + 3-Methyl-2-oxobutanoate + 5-10-Methylenetetrahydrofolate ⇌ Tetrahydrofolate + 2-Dehydropantoate in the cytosol. 5,10-Methylenetetrahydrofolate:3-methyl-2-oxobutanoate hydroxymethyltransferase (EC 2.1.2.11), encoded by 644042_._3_._peg_._2200.
- CoA + apo-ACP → Adenosine 3-5-bisphosphate + ACP in the cytosol. CoA:apo-[acyl-carrier-protein] pantetheinephosphotransferase (EC 2.7.8.-, 2.7.8.7), no gene assigned.